Ubiquinone and other terpenoid-quinone biosynthesis in Bacillus cereus TIAC219
Subsystem of AGORA2 Bacillus cereus TIAC219, a genome-scale metabolic model of Bacillus cereus TIAC219, version 2.01. It holds 26 reactions and 17 genes.

reaction | equation | compartment | EC | gene rule | PMID
Chorismate pyruvate lyase | chorismate => 4-hydroxybenzoate + Pyruvate | cytosol | 4.1.3.40 | - | -
Hydroxybenzoate octaprenyltransferase | 4-hydroxybenzoate + all-trans-Octaprenyl diphosphate => 3-Octaprenyl-4-hydroxybenzoate + Diphosphate | cytosol | 2.5.1.39 | - | -
Octaprenyl-hydroxybenzoate decarboxylase | 3-Octaprenyl-4-hydroxybenzoate + proton => 2-Octaprenylphenol + Carbon dioxide | cytosol | 4.1.1.- | - | -
2-Octaprenylphenol hydroxylase (anaerobic) | 2-Octaprenylphenol + 2 ATP + 3 Water + Nicotinamide adenine dinucleotide => 2-Octaprenyl-6-hydroxyphenol + 2 ADP + 3 proton + Nicotinamide adenine dinucleotide - reduced + 2 hydrogenphosphate | cytosol | - | - | -
2-octaprenyl-6-hydroxyphenol methylase | 2-Octaprenyl-6-hydroxyphenol + S-Adenosyl-L-methionine => 2-Octaprenyl-6-methoxyphenol + S-Adenosyl-L-homocysteine + proton | cytosol | 2.1.1.222, 2.1.1.64 | IAY_RS16880 or WP_000444387.1 | -
2-octaprenyl-6-methoxyphenol hydroxylase (anaerobic) | 2-Octaprenyl-6-methoxyphenol + 2 ATP + 3 Water + Nicotinamide adenine dinucleotide => 2-Octaprenyl-6-methoxy-1,4-benzoquinol + 2 ADP + 3 proton + Nicotinamide adenine dinucleotide - reduced + 2 hydrogenphosphate | cytosol | 1.14.13.- | - | -
2-Octaprenyl-6-methoxy-benzoquinol methylase | 2-Octaprenyl-6-methoxy-1,4-benzoquinol + S-Adenosyl-L-methionine => 2-Octaprenyl-3-methyl-6-methoxy- 1,4-benzoquinol + S-Adenosyl-L-homocysteine + proton | cytosol | 2.1.1.201 | - | -
2-Octaprenyl-3-methyl-6-methoxy-1,4-benzoquinol hydroxylase (anaerobic) | 2-Octaprenyl-3-methyl-6-methoxy- 1,4-benzoquinol + 2 ATP + 3 Water + Nicotinamide adenine dinucleotide => 2-Octaprenyl-3-methyl-5-hydroxy-6-methoxy-1,4-benzoquinol + 2 ADP + 3 proton + Nicotinamide adenine dinucleotide - reduced + 2 hydrogenphosphate | cytosol | 1.14.13.- | - | -
3-Dimethylubiquinonol 3-methyltransferase | 2-Octaprenyl-3-methyl-5-hydroxy-6-methoxy-1,4-benzoquinol + S-Adenosyl-L-methionine => S-Adenosyl-L-homocysteine + proton + Ubiquinol-8 | cytosol | 2.1.1.64 | - | -
S-adenosylmethione,2-demthylmenaquinone methyltransferase (menaquinone 7) | S-Adenosyl-L-homocysteine + Menaquinol 7 + Nicotinamide adenine dinucleotide phosphate => 2-Demethylmenaquinone 7 + S-Adenosyl-L-methionine + Nicotinamide adenine dinucleotide phosphate - reduced | cytosol | - | - | -
1,4-dihydroxy-2-naphthoate polyprenyltransferase | 2-Demethylmenaquinone 7 + Carbon dioxide + Nicotinamide adenine dinucleotide - reduced + Diphosphate => 1,4-Dihydroxy-2-naphthoate + all-trans-Heptaprenyl diphosphate + Nicotinamide adenine dinucleotide | cytosol | 2.5.1.74 | - | -
1,4-dihydroxy-2-naphthoate octaprenyltransferase (EC 2.5.1.74) | 1,4-Dihydroxy-2-naphthoate + Phytyl diphosphate <=> Carbon dioxide + Demethylphylloquinone + proton + Diphosphate | cytosol | 2.5.1.74 | WP_000425770.1 | -
2-heptaprenyl-1,4-naphthoquinone methyltransferase (EC 2.1.1.163) | S-Adenosyl-L-methionine + Demethylphylloquinone <=> S-Adenosyl-L-homocysteine + proton + phylloquinone | cytosol | 2.1.1.- | (IAY_RS02295 or IAY_RS02300 or IAY_RS32970) or (IAY_RS16880 or WP_000444387.1) | -
1,4-dihydroxy-2-naphthoate octaprenyltransferase | 1,4-Dihydroxy-2-naphthoate + all-trans-Octaprenyl diphosphate => 2-Demethylmenaquinone 8 + Carbon dioxide + proton + Diphosphate | cytosol | - | 718222.3.4727.peg | -
S-adenosylmethione:2-demthylmenaquinone methyltransferase (menaquinone 8) | 2-Demethylmenaquinone 8 + S-Adenosyl-L-methionine => S-Adenosyl-L-homocysteine + proton + Menaquinone 8 | cytosol | - | IAY_RS32970 or IAY_RS02300 or IAY_RS02295 | -
1,4-dihydroxy-2-naphthoate octaprenyltransferase | 1,4-Dihydroxy-2-naphthoate + proton + all-trans-Octaprenyl diphosphate => 2-Demethylmenaquinol 8 + Carbon dioxide + Diphosphate | cytosol | 2.5.1.74 | WP_000425770.1 | -
S-adenosylmethione:2-demthylmenaquinole methyltransferase (menaquinone 8) | 2-Demethylmenaquinol 8 + S-Adenosyl-L-methionine => S-Adenosyl-L-homocysteine + proton + Menaquinol 8 | cytosol | 2.1.1.163 | - | -
2 succinyl 6 hydroxy 2 4 cyclohexadiene 1 carboxylate synthase | 2-Oxoglutarate + proton + Isochorismate <=> 2-Succinyl-6-hydroxy-2,4-cyclohexadiene-1-carboxylate + Carbon dioxide + Pyruvate | cytosol | 4.2.99.20, 2.2.1.9 | - | -
O-succinylbenzoate-CoA synthase | 2-Succinyl-6-hydroxy-2,4-cyclohexadiene-1-carboxylate => Water + o-Succinylbenzoate | cytosol | 4.2.1.- | 718222.3.4719.peg | -
o-succinylbenzoate-CoA ligase | ATP + Coenzyme A + o-Succinylbenzoate => AMP + Diphosphate + O-Succinylbenzoyl-CoA | cytosol | 6.2.1.26 | 718222.3.4720.peg | -
1,4-dihydroxy-2-naphthoyl-CoA synthase | proton + O-Succinylbenzoyl-CoA => 1,4-Dihydroxy-2-naphthoyl-CoA + Water | cytosol | - | IAY_RS28325 or (WP_000775435.1 or IAY_RS21815) | -
1,4-dihydroxy-2-naphthoyl-CoA hydrolase | 1,4-Dihydroxy-2-naphthoyl-CoA + Water => Coenzyme A + 1,4-Dihydroxy-2-naphthoate + proton | cytosol | - | 718222.3.5554.peg | -
naphthoate synthase | O-Succinylbenzoyl-CoA => Coenzyme A + 1,4-Dihydroxy-2-naphthoate | cytosol | 4.1.3.36 | 718222.3.4723.peg | -
isochorismate synthase | chorismate <=> Isochorismate | cytosol | 5.4.99.6 | 718222.3.4726.peg | -
2-succinyl-5-enolpyruvyl-6-hydroxy-3-cyclohexene-1-carboxylic-acid synthase | 2-Oxoglutarate + proton + Isochorismate => 2-Succinyl-5-enolpyruvyl-6-hydroxy-3-cyclohexene-1-carboxylate + Carbon dioxide | cytosol | 2.2.1.9 | 718222.3.4725.peg | -
2-succinyl-6-hydroxy-2,4-cyclohexadiene-1-carboxylate synthase | 2-Succinyl-5-enolpyruvyl-6-hydroxy-3-cyclohexene-1-carboxylate => 2-Succinyl-6-hydroxy-2,4-cyclohexadiene-1-carboxylate + Pyruvate | cytosol | 4.2.99.20 | 718222.3.4724.peg | -

Genes: IAY_RS32970, IAY_RS02300, IAY_RS02295, WP_000425770.1, 718222.3.4727.peg, IAY_RS28325, WP_000775435.1, IAY_RS21815, 718222.3.4726.peg, 718222.3.5554.peg, 718222.3.4723.peg, IAY_RS16880, WP_000444387.1, 718222.3.4725.peg, 718222.3.4724.peg, 718222.3.4720.peg, 718222.3.4719.peg